Organism: Mus musculus
Category: Metabolic

## Summary
A triglyceride (TG, triacylglycerol, TAG, or triacylglyceride) is an ester derived from glycerol and three fatty acids. Triglycerides are the main constituents of body fat in humans and other animals, as well as vegetable fat. They are also present in the blood to enable the bidirectional transference of adipose fat and blood glucose from the liver, and are a major component of human skin oils (Wikipedia). De novo biosynthesis of triglycerides is also known as the phosphatidic acid pathway, and it is mainly associated with the liver and adipose tissue. All membrane-localized enzymes are coloured dark green in the image. First, dihydroxyacetone phosphate (or glycerone phosphate) from glycolysis is used by the cytosolic enzyme glycerol-3-phosphate dehydrogenase [NAD(+)] to synthesize sn-glycerol 3-phosphate. Second, the mitochondrial outer membrane enzyme glycerol-3-phosphate acyltransferase esterifies an acyl-group to the sn-1 position of sn-glycerol 3-phosphate to form 1-acyl-sn-glycerol 3-phosphate (lysophosphatidic acid or LPA). The next three steps are localized to the endoplasmic reticulum membrane. The enzyme 1-acyl-sn-glycerol-3-phosphate acyltransferase converts LPA into phosphatidic acid (1,2-diacyl-sn-glycerol 3-phosphate) by esterifying an acyl-group to the sn-2 position of the glycerol backbone. Next, magnesium-dependent phosphatidate phosphatase catalyzes the conversion of phosphatidic acid into diacylglycerol. Last, the enzyme diacylglycerol O-acyltransferase synthesizes triacylglycerol from diacylglycerol and a fatty acyl-CoA.

## Steps
1. NADH + Dihydroxyacetone phosphate + Hydrogen Ion => NAD + Glycerol 3-phosphate; catalysed by Glycerol-3-phosphate dehydrogenase [NAD(+)], cytoplasmic (Gpd1)
2. Myristoleoyl-CoA + Glycerol 3-phosphate => Coenzyme A + LPA(14:1(9Z)/0:0); catalysed by Glycerol-3-phosphate acyltransferase 1, mitochondrial (Gpam)
3. Transport: LPA(14:1(9Z)/0:0) [Mitochondrial Outer Membrane] => LPA(14:1(9Z)/0:0) [Endoplasmic Reticulum Membrane]
4. Pentadecanoyl-CoA + LPA(14:1(9Z)/0:0) => Coenzyme A + PA(14:1(9Z)/15:0); catalysed by 1-acyl-sn-glycerol-3-phosphate acyltransferase beta (Agpat2)
5. Water + PA(14:1(9Z)/15:0) => DG(14:1(9Z)/15:0/0:0) + Phosphate; catalysed by Phosphatidate phosphatase LPIN1 (Lpin1)
6. Arachidonyl-CoA + DG(14:1(9Z)/15:0/0:0) => Coenzyme A + TG(14:1(9Z)/15:0/20:4(5Z,8Z,11Z,14Z)); catalysed by Diacylglycerol O-acyltransferase 1 (Dgat1)

## Linked pathways
Glycolysis via Dihydroxyacetone phosphate

## Proteins
Diacylglycerol O-acyltransferase 1 (Dgat1, Q9Z2A7); Glycerol-3-phosphate acyltransferase 1, mitochondrial (Gpam, Q61586); Phosphatidate phosphatase LPIN1 (Lpin1, Q91ZP3); 1-acyl-sn-glycerol-3-phosphate acyltransferase beta (Agpat2, Q8K3K7); Glycerol-3-phosphate dehydrogenase [NAD(+)], cytoplasmic (Gpd1, P13707)

## Metabolites
Arachidonyl-CoA; Coenzyme A; DG(14:1(9Z)/15:0/0:0); Dihydroxyacetone phosphate; Glycerol 3-phosphate; Hydrogen Ion; LPA(14:1(9Z)/0:0); Myristoleoyl-CoA; NAD; NADH; PA(14:1(9Z)/15:0); Pentadecanoyl-CoA; Phosphate; TG(14:1(9Z)/15:0/20:4(5Z,8Z,11Z,14Z)); Water

Pathway: De Novo Triacylglycerol Biosynthesis TG(14:1(9Z)/15:0/20:4(5Z,8Z,11Z,14Z)) (SMP0064380, PW065390)